Folate biosynthesis in Herbaspirillum seropedicae
Subsystem of KBase model GCF_001040945.1, a genome-scale metabolic model of Herbaspirillum seropedicae. It holds 15 reactions and 15 genes.
The model file names no subsystems; reactions are grouped by the subsystem or pathway that their identifiers have in BiGG, VMH, KEGG or MetaCyc, so a group may be only a fragment of its pathway.

1. 5,6,7,8-tetrahydrobiopterin:NAD+ oxidoreductase (rxn01313_c0), EC 1.5.1.34, 1.6.99.7
   NADH + H+ + Dihydrobiopterin <=> NAD + Tetrahydrobiopterin  (cytosol)
   Genes: nfsB

2. 5,6,7,8-tetrahydrobiopterin:NADP+ oxidoreductase (rxn01314_c0), EC 1.5.1.34
   NADPH + H+ + Dihydrobiopterin <=> NADP + Tetrahydrobiopterin  (cytosol)
   Genes: nfsB

3. chorismate:L-glutamine aminotransferase (rxn01257_c0), EC 2.6.1.85
   L-Glutamine + Chorismate <=> L-Glutamate + ADC  (cytosol)
   Genes: ACP92_RS19390 or ACP92_RS19390 or ACP92_RS07630

4. 7,8-dihydropteroate:L-glutamate ligase (ADP-forming) (rxn01603_c0), EC 6.3.2.12, 6.3.2.17
   ATP + L-Glutamate + Dihydropteroate => ADP + Phosphate + H+ + Dihydrofolate  (cytosol)
   Genes: folC

5. Tetrahydrofolate:L-glutamate gamma-ligase (ADP-forming) (rxn00689_c0), EC 6.3.2.17
   ATP + L-Glutamate + Tetrahydrofolate => ADP + Phosphate + H+ + THF-L-glutamate  (cytosol)
   Genes: folC

6. 4-amino-4-deoxychorismate pyruvate-lyase (rxn03841_c0), EC 4.1.3.38
   ADC => Pyruvate + H+ + ABEE  (cytosol)
   Genes: ACP92_RS07630

7. 2-amino-4-hydroxy-6-hydroxymethyl-7,8-dihydropteridine-diphosphate:4-aminobenzoate 2-amino-4-hydroxydihydropteridine-6-methenyltransferase (rxn02201_c0), EC 2.5.1.15
   ABEE + 2-Amino-4-hydroxy-6-hydroxymethyl-7-8-dihydropteridinediphosphate => PPi + H+ + Dihydropteroate  (cytosol)
   Genes: folP

8. 2-amino-4-hydroxy-6-hydroxymethyl-7,8-dihydropteridine:4-aminobenzoate 2-amino-4-hydroxydihydropteridine-6-methenyltransferase (rxn02200_c0), EC 2.5.1.15
   ABEE + 6-hydroxymethyl dihydropterin <=> H2O + Dihydropteroate  (cytosol)
   Genes: folP

9. GTP 8,9-hydrolase (rxn00302_c0), EC 3.5.4.16
   H2O + GTP => Formamidopyrimidine nucleoside triphosphate  (cytosol)
   Genes: folE or folE2

10. formamidopyrimidine nucleoside triphosphate amidohydrolase (rxn03419_c0), EC 3.5.4.16
   H2O + Formamidopyrimidine nucleoside triphosphate <=> Formate + H+ + 2,5-Diaminopyrimidine nucleoside triphosphate  (cytosol)
   Genes: folE or folE2

11. 2,5-Diaminopyrimidine nucleoside triphosphate mutase (rxn03421_c0), EC 3.5.4.16
   2,5-Diaminopyrimidine nucleoside triphosphate <=> 2,5-Diamino-6-(5'-triphosphoryl-3',4'-trihydroxy-2'-oxopentyl)- amino-4-oxopyrimidine  (cytosol)
   Genes: folE or folE2

12. 2-Amino-4-hydroxy-6-(erythro-1,2,3-trihydroxypropyl) dihydropteridine triphosphate hydrolase (rxn03174_c0), EC 3.5.4.16
   2,5-Diamino-6-(5'-triphosphoryl-3',4'-trihydroxy-2'-oxopentyl)- amino-4-oxopyrimidine => H2O + 7,8-Dihydroneopterin 3'-triphosphate  (cytosol)
   Genes: folE or folE2

13. 2-Amino-4-hydroxy-6-(erythro-1,2,3-trihydroxypropyl) dihydropteridine triphosphate phosphohydrolase (alkaline optimum) (rxn03167_c0), EC 3.1.3.1
   3 H2O + 7,8-Dihydroneopterin 3'-triphosphate => 3 Phosphate + 3 H+ + Dihydroneopterin  (cytosol)
   Genes: ACP92_RS14385 and ACP92_RS13935 and ACP92_RS12915 and ACP92_RS24065 and ACP92_RS14415 and ACP92_RS12910

14. 2-amino-4-hydroxy-6-(D-erythro-1,2,3-trihydroxypropyl)-7,8-dihydropteridine glycolaldehyde-lyase (rxn02504_c0), EC 4.1.2.25
   Dihydroneopterin <=> Glycolaldehyde + 6-hydroxymethyl dihydropterin  (cytosol)
   Genes: ACP92_RS21955

15. ATP:2-amino-4-hydroxy-6-hydroxymethyl-7,8-dihydropteridine 6'-pyrophosphotransferase (rxn02503_c0), EC 2.7.6.3
   ATP + 6-hydroxymethyl dihydropterin <=> AMP + H+ + 2-Amino-4-hydroxy-6-hydroxymethyl-7-8-dihydropteridinediphosphate  (cytosol)
   Genes: folK

Genes: folP, ACP92_RS21955, folE, folE2, folK, ACP92_RS14385, ACP92_RS13935, ACP92_RS12915, ACP92_RS24065, ACP92_RS14415, ACP92_RS12910, nfsB, ACP92_RS07630, ACP92_RS19390, folC